One subsystem of 1196189.3 (emmamglass/PATHGENN), a genome-scale metabolic model of Listeria monocytogenes serotype 1/2a str. 10-1046: 9 reactions and 6 genes.
The model file names no subsystems; reactions are grouped by the subsystem or pathway that their identifiers have in BiGG, VMH, KEGG or MetaCyc, so a group may be only a fragment of its pathway.
The model names genes by KEGG entries, such as pnp:IJ22_06970. These are probably homologs, not this organism's own genes.

1. 3-chlorocatechol:oxygen 1,2-oxidoreductase (decyclizing), EC 1.13.11.39
   O2 + 3-Chlorocatechol => 3-Chloro-2-hydroxymuconic semialdehyde + H+  (cytosol)
   Genes: pnp:IJ22_06970

2. 4-carboxymethylenebut-2-en-4-olide lactonohydrolase, EC 3.1.1.45
   trans-4-Carboxymethylenebut-2-en-4-olide + H2O <=> Maleylacetate + H+  (cytosol)
   Genes: chiz:HQ393_15120 or llu:AKJ09_01258

3. 4-Carboxymethylenebut-2-en-4-olide lactonohydrolase, EC 3.1.1.45
   4-Carboxymethylenebut-2-en-4-olide + H2O <=> H+ + Maleylacetate  (cytosol)
   Genes: chiz:HQ393_15120 or llu:AKJ09_01258

4. 4-carboxymethylenebut-2-en-4-olide lactonohydrolase, EC 3.1.1.45
   2,5-Dichloro-carboxymethylenebut-2-en-4-olide + H2O => 2,5-Dichloro-4-oxohex-2-enedioate + H+  (cytosol)
   Genes: chiz:HQ393_15120 or llu:AKJ09_01258

5. 2,3,5-trichlorodienelactone lactonohydrolase, EC 3.1.1.45
   2,3,5-Trichlorodienelactone + H2O => 2,3,5-Trichloromaleylacetate + H+  (cytosol)
   Genes: chiz:HQ393_15120 or llu:AKJ09_01258

6. Protoanemonin lactonohydrolase, EC 3.1.1.45
   Protoanemonin + H2O <=> cis-Acetylacrylate + H+  (cytosol)
   Genes: chiz:HQ393_15120 or llu:AKJ09_01258

7. rxn03706, EC 1.13.11.2
   4-Chlorocatechol + O2 => 5-Chloro-2-hydroxymuconic semialdehyde + H+  (cytosol)
   Genes: lmn:LM5578_0721

8. rxn03560, EC 1.13.11.-, 1.13.11.66
   O2 + Quinol => 4-Hydroxymuconic semialdehyde + H+  (cytosol)
   Genes: sphm:G432_21695

9. 26DICHDIOX-RXN, EC 1.13.11.-
   2,6-Dichlorohydroquinone + H2O + O2 <=> Cl- + 2-Chloromaleylacetate + 2 H+  (cytosol)
   Genes: pig:EGT29_02090

Subsystem: Chlorocyclohexane and chlorobenzene degradation